One subsystem of Heriocheircanceri (maureencarey/paradigm), a genome-scale metabolic model of an organism or community that the file does not name: 3 reactions and 1 gene.
The model file names no subsystems; reactions are grouped by the subsystem or pathway that their identifiers have in BiGG, VMH, KEGG or MetaCyc, so a group may be only a fragment of its pathway.

1. L-arginine transport via ABC system, EC 3.6.3.21
   L-Arginine [extracellular space] + ATP [cytosol] + H2O [cytosol] → ADP [cytosol] + L-Arginine [cytosol] + H+ [cytosol] + Phosphate [cytosol]
   Genes: A0H76_2301-t39_1-p1

2. L-serine transport via ABC system
   ATP [cytosol] + H2O [cytosol] + L-Serine [extracellular space] → ADP [cytosol] + H+ [cytosol] + Phosphate [cytosol] + L-Serine [cytosol]

3. Glycine transport via ABC system
   ATP [cytosol] + Glycine [extracellular space] + H2O [cytosol] → ADP [cytosol] + Glycine [cytosol] + H+ [cytosol] + Phosphate [cytosol]

Subsystem: ATP-driven transport